Purine catabolism in Bacteroides clarus YIT 12056
Subsystem of AGORA 1.03 Bacteroides clarus YIT 12056, a genome-scale metabolic model of Bacteroides clarus YIT 12056. It holds 9 reactions and 9 genes.

1. 5aizc decarboxylase
   5-amino-1-(5-phospho-D-ribosyl)imidazole-4-carboxylate + H+ → 5-amino-1-(5-phospho-D-ribosyl)imidazole + CO2  (cytosol)
   Genes: (g.3280.peg.1241 and unknown gene) or g.3280.peg.1241

2. 5-Nucleotidase (IMP), EC 3.1.3.5, 3.1.3.99
   H2O + IMP → Inosine + phosphate  (cytosol)
   Genes: g.3280.peg.1033 or g.3280.peg.1730 or g.3280.peg.2370

3. Purine-Nucleoside Phosphorylase (Inosine), EC 2.4.2.1, 2.4.2.15
   Inosine + phosphate ⇌ Hypoxanthine + alpha-D-Ribose 1-phosphate  (cytosol)
   Genes: g.3280.peg.2305 or g.3280.peg.466

4. Purine-Nucleoside Phosphorylase (Deoxyinosine), EC 2.4.2.1, 2.4.2.4
   Deoxyinosine + phosphate ⇌ 2-Deoxy-D-ribose 1-phosphate + Hypoxanthine  (cytosol)
   Genes: g.3280.peg.2305 or g.3280.peg.466

5. Purine-Nucleoside Phosphorylase (Deoxyadenosine), EC 2.4.2.1
   2-deoxyadenosine + phosphate ⇌ 2-Deoxy-D-ribose 1-phosphate + Adenine  (cytosol)
   Genes: g.3280.peg.466 or g.3280.peg.2305

6. Purine-Nucleoside Phosphorylase (Deoxyguanosine), EC 2.4.2.1, 2.4.2.4
   Deoxyguanosine + phosphate ⇌ 2-Deoxy-D-ribose 1-phosphate + Guanine  (cytosol)
   Genes: g.3280.peg.2305 or g.3280.peg.466

7. Purine-Nucleoside Phosphorylase (Guanosine), EC 2.4.2.1, 2.4.2.15
   Guanosine + phosphate ⇌ Guanine + alpha-D-Ribose 1-phosphate  (cytosol)
   Genes: g.3280.peg.466 or g.3280.peg.2305

8. Ureidoglycine aminohydrolase
   H2O + Ureidoglycine ⇌ Ammonium + (-)-Ureidoglycolate  (cytosol)
   Genes: g.3280.peg.2218

9. xanthine phosphoribosyltransferase, EC 2.4.2.22, 2.4.2.8
   5-Phospho-alpha-D-ribose 1-diphosphate + Xanthine → Diphosphate + Xanthosine 5-phosphate  (cytosol)
   Genes: g.3280.peg.1310 or g.3280.peg.2241